One subsystem of G177_gf (liaochen1988/Deep_learning_metabolomics_Sergei), a genome-scale metabolic model of an organism or community that the file does not name: 3 reactions.
The model file names no subsystems; reactions are grouped by the subsystem or pathway that their identifiers have in BiGG, VMH, KEGG or MetaCyc, so a group may be only a fragment of its pathway.

1. Glycine amidinotransferase (c), EC 2.1.4.1
   L-Arginine + Glycine <=> Guanidinoacetate + Ornithine  (cytosol)
   MetaNetX MNXR100312

2. Guanidinoacetate N-methyltransferase (c), EC 2.1.1.2
   Guanidinoacetate + S-Adenosyl-L-methionine <=> S-Adenosyl-L-homocysteine + Creatine cytosol + H+  (cytosol)
   MetaNetX MNXR99917

3. Spermine synthase, EC 2.5.1.16, 2.5.1.22
   S-Adenosylmethioninamine + Spermidine <=> 5-Methylthioadenosine + H+ + Spermine  (cytosol)
   Rhea 19973, 19974; KEGG R02869; MetaNetX MNXR96042

Subsystem: Urea cycle/amino group metabolism